lactose degradation III in an organism or community that the file does not name
Subsystem of LPlantarum (Anna-cell/mimeco), a genome-scale metabolic model of an organism or community that the file does not name. It holds 6 reactions and 2 genes.

1. Lactose galactohydrolase, EC 3.2.1.108
   H2O + LACT -> D-Glucose + Galactose  (cytosol)
   Genes: WP_022638262.1 and WP_022638263.1

2. Lactose galactohydrolase, EC 3.2.1.108
   H2O + beta-Lactose -> beta-D-Glucose + beta D-Galactose  (cytosol)
   Genes: WP_022638262.1

3. Lactose galactohydrolase, EC 3.2.1.108
   H2O + LACT -> Galactose + ALPHA-D-GLUCOSE  (cytosol)
   Genes: WP_022638262.1 and WP_022638263.1

4. Lactose galactohydrolase, EC 3.2.1.108
   H2O + LACT -> beta D-Galactose + ALPHA-D-GLUCOSE  (cytosol)
   Genes: WP_022638262.1

5. Lactase, EC 3.2.1.108
   H2O + LACT -> beta-D-Glucose + beta D-Galactose  (cytosol)
   Genes: WP_022638262.1

6. Lactose galactohydrolase, EC 3.2.1.108
   H2O + beta-Lactose -> D-Glucose + Galactose  (cytosol)
   Genes: WP_022638262.1